One subsystem of AGORA2 Flavonifractor plautii ATCC 29863, a genome-scale metabolic model of Flavonifractor plautii ATCC 29863, version 2.01: 3 reactions and 2 genes.

1. Guanine Phosphoribosyltransferase, EC 2.4.2.22, 2.4.2.7, 2.4.2.8
   Guanine + 5-Phospho-alpha-D-ribose 1-diphosphate => GMP + Diphosphate  (cytosol)
   Genes: g.26645.CDS.511
   Rhea 25427; KEGG R01229; MetaNetX MNXR100409

2. Hypoxanthine Phosphoribosyltransferase (Hypoxanthine), EC 2.4.2.8
   Hypoxanthine + 5-Phospho-alpha-D-ribose 1-diphosphate => IMP + Diphosphate  (cytosol)
   Genes: g.26645.CDS.511
   Rhea 17976; KEGG R01132; MetaNetX MNXR100752

3. uracil phosphoribosyltransferase, EC 2.4.2.9
   5-Phospho-alpha-D-ribose 1-diphosphate + uracil => Diphosphate + UMP  (cytosol)
   Genes: unknown gene and g.26645.CDS.3728
   KEGG R00966; MetaNetX MNXR105142

Subsystem: Nucleotide salvage pathway